Cardiolipin Biosynthesis CL(14:0/18:1(9Z)/20:5(5Z,8Z,11Z,14Z,17Z)/20:5(5Z,8Z,11Z,14Z,17Z)) (SMP0083134, PW084152)

Organism: Caenorhabditis elegans
Category: Metabolic

Summary
Cardiolipin (CL) is an important component of the inner mitochondrial membrane where it constitutes about 20% of the total lipid composition. It is essential for the optimal function of numerous enzymes that are involved in mitochondrial energy metabolism (Wikipedia). Cardiolipin biosynthesis occurs mainly in the mitochondria, but there also exists an alternative synthesis route for CDP-diacylglycerol that takes place in the endoplasmic reticulum. This second route may supplement this pathway. All membrane-localized enzymes are coloured dark green in the image. First, dihydroxyacetone phosphate (or glycerone phosphate) from glycolysis is used by the cytosolic enzyme glycerol-3-phosphate dehydrogenase [NAD(+)] to synthesize sn-glycerol 3-phosphate. Second, the mitochondrial outer membrane enzyme glycerol-3-phosphate acyltransferase esterifies an acyl-group to the sn-1 position of sn-glycerol 3-phosphate to form 1-acyl-sn-glycerol 3-phosphate (lysophosphatidic acid or LPA). Third, the enzyme 1-acyl-sn-glycerol-3-phosphate acyltransferase converts LPA into phosphatidic acid (PA or 1,2-diacyl-sn-glycerol 3-phosphate) by esterifying an acyl-group to the sn-2 position of the glycerol backbone. PA is then transferred to the inner mitochondrial membrane to continue cardiolipin synthesis. Fourth, magnesium-dependent phosphatidate cytidylyltransferase catalyzes the conversion of PA into CDP-diacylglycerol. Fifth, CDP-diacylglycerol--glycerol-3-phosphate 3-phosphatidyltransferase synthesizes phosphatidylglycerophosphate (PGP). Sixth, phosphatidylglycerophosphatase and protein-tyrosine phosphatase dephosphorylates PGP to form phosphatidylglycerol (PG). Last, cardiolipin synthase catalyzes the synthesis of cardiolipin by transferring a phosphatidyl group from a second CDP-diacylglycerol to PG.

Proteins
Probable glycerol-3-phosphate dehydrogenase 2 (gpdh-2, P34517); Probable cardiolipin synthase (CMP-forming) (crls-1, O01916); Uncharacterized protein (F13D11.3, Q19388); CDP-diacylglycerol--glycerol-3-phosphate 3-phosphatidyltransferase (pgs-1, Q9BL79); Phosphatidate cytidylyltransferase (cdgs-1, P53439); Putative 1-acyl-sn-glycerol-3-phosphate acyltransferase acl-1 (acl-1, Q93841); Probable glycerol-3-phosphate acyltransferase, mitochondrial (acl-6, Q22949)

Metabolites
CDP-DG(14:0/18:1(9Z)); CDP-DG(20:5(5Z,8Z,11Z,14Z,17Z)/20:5(5Z,8Z,11Z,14Z,17Z)); CL(14:0/18:1(9Z)/20:5(5Z,8Z,11Z,14Z,17Z)/20:5(5Z,8Z,11Z,14Z,17Z)); Coenzyme A; Cytidine monophosphate; Cytidine triphosphate; Dihydroxyacetone phosphate; Glycerol 3-phosphate; Hydrogen Ion; LPA(14:0/0:0); NAD; NADH; Oleoyl-CoA; PA(14:0/18:1(9Z)); PG(14:0/18:1(9Z)); PGP(14:0/18:1(9Z)); Phosphate; Pyrophosphate; Tetradecanoyl-CoA; Water

Reactions and transport
1. NADH + Dihydroxyacetone phosphate + Hydrogen Ion => NAD + Glycerol 3-phosphate; catalysed by Glycerol-3-phosphate dehydrogenase [NAD(+)], cytoplasmic (gpdh-2)
2. Tetradecanoyl-CoA + Glycerol 3-phosphate => Coenzyme A + LPA(14:0/0:0); catalysed by Probable glycerol-3-phosphate acyltransferase, mitochondrial (acl-6)
3. Oleoyl-CoA + LPA(14:0/0:0) => Coenzyme A + PA(14:0/18:1(9Z)); catalysed by Putative 1-acyl-sn-glycerol-3-phosphate acyltransferase acl-1 (acl-1)
4. Transport: PA(14:0/18:1(9Z)) [Mitochondrial Outer Membrane] => PA(14:0/18:1(9Z)) [Mitochondrial Inner Membrane]
5. Cytidine triphosphate + PA(14:0/18:1(9Z)) => CDP-DG(14:0/18:1(9Z)) + Pyrophosphate; catalysed by Phosphatidate cytidylyltransferase (cdgs-1); EC 2.7.7.41
6. CDP-DG(14:0/18:1(9Z)) + Glycerol 3-phosphate => Cytidine monophosphate + PGP(14:0/18:1(9Z)); catalysed by CDP-diacylglycerol--glycerol-3-phosphate 3-phosphatidyltransferase (pgs-1); EC 2.7.8.5
7. Water + PGP(14:0/18:1(9Z)) => PG(14:0/18:1(9Z)) + Phosphate; catalysed by Uncharacterized protein (F13D11.3)
8. PG(14:0/18:1(9Z)) + CDP-DG(20:5(5Z,8Z,11Z,14Z,17Z)/20:5(5Z,8Z,11Z,14Z,17Z)) => Cytidine monophosphate + CL(14:0/18:1(9Z)/20:5(5Z,8Z,11Z,14Z,17Z)/20:5(5Z,8Z,11Z,14Z,17Z)); catalysed by Probable cardiolipin synthase (CMP-forming) (crls-1)

Linked pathways
Glycolysis via Dihydroxyacetone phosphate